One subsystem of Path2Models BMID000000141210, a genome-scale metabolic model of Fibrobacter succinogenes (strain ATCC 19169 / S85): 15 reactions and 9 genes.
The model assigns no subsystems; reactions are grouped by the KEGG pathway of their KEGG reaction, so a group may be only a fragment of its pathway. Arrows are two-way because the pipeline did not curate directions.

- H(+) + hydrogen peroxide + Iminoaspartate <=> dioxygen + L-aspartate(1-) in the intracellular. L-aspartate:oxygen oxidoreductase (EC 1.4.3.16), encoded by Fisuc_2761.
- H(+) + H(+) + Iminoaspartate + NADPH <=> L-aspartate(1-) + NADP(+) in the intracellular. L-aspartate:NADP+ oxidoreductase (deaminating) (EC 1.4.1.21), encoded by Fisuc_2761.
- H(+) + H(+) + NADH(2-) + Iminoaspartate <=> L-aspartate(1-) + NAD(+) in the intracellular. L-aspartate:NAD+ oxidoreductase (deaminating) (EC 1.4.1.21), encoded by Fisuc_2761.
- H2O + ATP + deamido-NAD(2-) + L-glutamine zwitterion <=> H(+) + diphosphate(3-) + AMP + NAD(+) + L-glutamate in the intracellular. Deamido-NAD+:L-glutamine amido-ligase (AMP-forming) (EC 6.3.1.5, 6.3.5.1), encoded by Fisuc_1819 or Fisuc_2753.
- H2O + NAD(+) <=> 2 H(+) + AMP + beta-nicotinamide D-ribonucleotide in the intracellular. NAD+ phosphohydrolase (EC 3.6.1.22, 3.6.1.9, 6.5.1.2), encoded by Fisuc_0505.
- H(+) + ATP + beta-nicotinamide D-ribonucleotide <=> diphosphate(3-) + NAD(+) in the intracellular. ATP:nicotinamide-nucleotide adenylyltransferase (EC 2.7.7.1, 2.7.7.18), encoded by Fisuc_0045.
- H(+) + NADP(+) + ADP <=> ATP + NAD(+) in the intracellular. ATP:NAD+ 2'-phosphotransferase (EC 2.7.1.23), encoded by Fisuc_2561.
- H(+) + diphosphate(3-) + AMP + NAD(+) <=> NH4(+) + ATP + deamido-NAD(2-) in the intracellular. deamido-NAD+:ammonia ligase (AMP-forming) (EC 6.3.1.5, 6.3.5.1), encoded by Fisuc_1819 or Fisuc_2753.
- H2O + deamido-NAD(2-) <=> 2 H(+) + AMP + nicotinate beta-D-ribonucleotide in the intracellular. Deamino-NAD+ nucleotidohydrolase (EC 3.6.1.22, 3.6.1.9), encoded by Fisuc_0505.
- 2 H(+) + 5-phosphoribosyl diphosphate + quinolinate(2-) <=> diphosphate(3-) + CO(2) + nicotinate beta-D-ribonucleotide in the intracellular. Nicotinate-nucleotide:pyrophosphate phosphoribosyltransferase (carboxylating) (EC 2.4.2.19), encoded by Fisuc_2255.
- nicotinate beta-D-ribonucleotide + H2O <=> beta-D-ribosylnicotinate + phosphate in the intracellular. Nicotinate D-ribonucleotide phosphohydrolase (EC 3.1.3.5), encoded by Fisuc_0364.
- H(+) + nicotinate beta-D-ribonucleotide + ATP <=> diphosphate(3-) + deamido-NAD(2-) in the intracellular. ATP:nicotinamide-nucleotide adenylyltransferase (EC 2.7.7.1, 2.7.7.18), encoded by Fisuc_0045.
- NADPH + NAD(+) <=> NADH(2-) + NADP(+) in the intracellular. NADPH:NAD+ oxidoreductase (EC 1.6.1.1, 1.6.1.2), encoded by Fisuc_2561.
- H2O + beta-nicotinamide D-ribonucleotide <=> beta-nicotinamide D-riboside + phosphate in the intracellular. Nicotinamide ribonucleotide phosphohydrolase (EC 3.1.3.5), encoded by Fisuc_0364.
- Iminoaspartate + glycerone phosphate <=> 2 H2O + quinolinate(2-) + phosphate in the intracellular. glycerone phosphate:iminosuccinate alkyltransferase (cyclizing) (EC 2.5.1.72), encoded by Fisuc_2173.

Subsystem: Nicotinate and nicotinamide metabolism